One subsystem of miBC2022_Anaerocaecibacter_muris_CLA_AA_M11-draft (thh32/MiMiC2), a genome-scale metabolic model of an organism or community that the file does not name: 3 reactions and 1 gene.

- 2-Oxoglutarate + L-Leucine ⇌ L-Glutamate + 4MOP in the cytosol. L-Leucine:2-oxoglutarate aminotransferase (EC 2.6.1.42), encoded by NODE_8_length_73368_cov_449.581640_57733_56696.
- 2-Oxoglutarate + L-Valine ⇌ L-Glutamate + 3-Methyl-2-oxobutanoate in the cytosol. L-Valine:2-oxoglutarate aminotransferase (EC 2.6.1.42), encoded by NODE_8_length_73368_cov_449.581640_57733_56696.
- 2-Oxoglutarate + L-Isoleucine ⇌ L-Glutamate + 3MOP in the cytosol. L-Isoleucine:2-oxoglutarate aminotransferase (EC 2.6.1.42), encoded by NODE_8_length_73368_cov_449.581640_57733_56696.

Subsystem: L-alanine biosynthesis I